Organism: Bos taurus
Category: Metabolic

Description
A triglyceride (TG, triacylglycerol, TAG, or triacylglyceride) is an ester derived from glycerol and three fatty acids. Triglycerides are the main constituents of body fat in humans and other animals, as well as vegetable fat. They are also present in the blood to enable the bidirectional transference of adipose fat and blood glucose from the liver, and are a major component of human skin oils (Wikipedia). De novo biosynthesis of triglycerides is also known as the phosphatidic acid pathway, and it is mainly associated with the liver and adipose tissue. All membrane-localized enzymes are coloured dark green in the image. First, dihydroxyacetone phosphate (or glycerone phosphate) from glycolysis is used by the cytosolic enzyme glycerol-3-phosphate dehydrogenase [NAD(+)] to synthesize sn-glycerol 3-phosphate. Second, the mitochondrial outer membrane enzyme glycerol-3-phosphate acyltransferase esterifies an acyl-group to the sn-1 position of sn-glycerol 3-phosphate to form 1-acyl-sn-glycerol 3-phosphate (lysophosphatidic acid or LPA). The next three steps are localized to the endoplasmic reticulum membrane. The enzyme 1-acyl-sn-glycerol-3-phosphate acyltransferase converts LPA into phosphatidic acid (1,2-diacyl-sn-glycerol 3-phosphate) by esterifying an acyl-group to the sn-2 position of the glycerol backbone. Next, magnesium-dependent phosphatidate phosphatase catalyzes the conversion of phosphatidic acid into diacylglycerol. Last, the enzyme diacylglycerol O-acyltransferase synthesizes triacylglycerol from diacylglycerol and a fatty acyl-CoA.

Reactions and transport
1. NADH + Dihydroxyacetone phosphate + Hydrogen Ion => NAD + Glycerol 3-phosphate; catalyst: Glycerol-3-phosphate dehydrogenase [NAD(+)], cytoplasmic (GPD1)
2. Eicosanoyl-CoA + Glycerol 3-phosphate => Coenzyme A + LPA(20:0/0:0); catalyst: Dihydroxyacetone phosphate acyltransferase (GNPAT)
3. Transport: LPA(20:0/0:0) [Mitochondrial Outer Membrane] => LPA(20:0/0:0) [Endoplasmic Reticulum Membrane]
4. Eicosanoyl-CoA + LPA(20:0/0:0) => Coenzyme A + PA(20:0/20:0); catalyst: 1-acyl-sn-glycerol-3-phosphate acyltransferase alpha (AGPAT1)
5. Water + PA(20:0/20:0) => DG(20:0/20:0/0:0) + Phosphate; catalyst: Lipin 1 (LPIN1)
6. DG(20:0/20:0/0:0) + Octanoyl-CoA => Coenzyme A + TG(20:0/20:0/8:0); catalyst: Diacylglycerol O-acyltransferase 1 (DGAT1)

Linked pathways
Glycolysis via Dihydroxyacetone phosphate

Proteins
Glycerol-3-phosphate dehydrogenase [NAD(+)], cytoplasmic (GPD1, Q5EA88); Dihydroxyacetone phosphate acyltransferase (GNPAT, A4IF87); Lipin 1 (LPIN1, E1BPE8); Diacylglycerol O-acyltransferase 1 (DGAT1, Q8MK44); 1-acyl-sn-glycerol-3-phosphate acyltransferase alpha (AGPAT1, Q95JH2)

Metabolites
Coenzyme A; DG(20:0/20:0/0:0); Dihydroxyacetone phosphate; Eicosanoyl-CoA; Glycerol 3-phosphate; Hydrogen Ion; LPA(20:0/0:0); NAD; NADH; Octanoyl-CoA; PA(20:0/20:0); Phosphate; TG(20:0/20:0/8:0); Water

Pathway: De Novo Triacylglycerol Biosynthesis TG(20:0/20:0/8:0) (SMP0108268, PW109310)